SRR9275024.asm1 (Gibbons-Lab/2021_microbiome_course_data): Folate biosynthesis
Organism: an organism or community that the file does not name
5 reactions and 3 genes.
The model file names no subsystems; reactions are grouped by the subsystem or pathway that their identifiers have in BiGG, VMH, KEGG or MetaCyc, so a group may be only a fragment of its pathway.

1. Dihydrofolate:NAD+ oxidoreductase (DHFOR), EC 1.5.1.3
   Folate + H+ + Nicotinamide adenine dinucleotide - reduced → 7,8-Dihydrofolate + Nicotinamide adenine dinucleotide  (cytosol)
   Genes: k141_14_18

2. Dihydroneopterin aldolase (DHNPA_1)
   Dihydroneopterin → 2 Amino 4 hydroxy 6 hydroxymethyl 7 8 dihydropteridine + Glycolaldehyde  (cytosol)
   Genes: k141_14_39

3. Dihydropteroate synthase (DHPS)
   2 Amino 4 hydroxy 6 hydroxymethyl 7 8 dihydropteridine + 4-Aminobenzoate → Dihydropteroate + H2O  (cytosol)
   Genes: k141_14_38

4. 5,6,7,8-Tetrahydrofolate:NAD+ oxidoreductase (THFOR1), EC 1.5.1.3
   Folate + 2 H+ + 2 Nicotinamide adenine dinucleotide - reduced → 2 Nicotinamide adenine dinucleotide + 5,6,7,8-Tetrahydrofolate  (cytosol)
   Genes: k141_14_18

5. 5,6,7,8-Tetrahydrofolate:NADP+ oxidoreductase (THFOR2), EC 1.5.1.3
   Folate + 2 H+ + 2 Nicotinamide adenine dinucleotide phosphate - reduced → 2 Nicotinamide adenine dinucleotide phosphate + 5,6,7,8-Tetrahydrofolate  (cytosol)
   Genes: k141_14_18